160491.19 (emmamglass/PATHGENN), a genome-scale metabolic model of Streptococcus pyogenes str. Manfredo: subsystems with one or two reactions
The model file names no subsystems; reactions are grouped by the subsystem or pathway that their identifiers have in BiGG, VMH, KEGG or MetaCyc, so a group may be only a fragment of its pathway.
The model names genes by KEGG entries, such as spf:SpyM51437. These are probably homologs, not this organism's own genes.

glycerol degradation V
1. Phosphoenolpyruvate:glycerone phosphotransferase, EC 2.7.1.121
   Phosphoenolpyruvate + Glycerone → Glycerone-phosphate + Pyruvate  (cytosol)
   Genes: spf:SpyM51437 or mpro:BJP34_00205 or oan:Oant_4071 or cai:Caci_1098 or spf:SpyM51435 or spf:SpyM51436

Phenylpropanoid biosynthesis
1. Beta-D-Glucosyl-2-Coumarinate Glucohydrolase, EC 3.2.1.21
   beta-D-Glucosyl-2-coumarinate + H2O ⇌ beta-D-Glucose + 2-Coumarinate  (cytosol)
   Genes: spm:spyM18_1605 or noa:BKM31_32915
2. S-Adenosyl-L-Methionine:Caffeoyl-Coa 3-O-Methyltransferase, EC 2.1.1.104
   5-Hydroxyferuloyl-CoA + S-Adenosyl-L-methionine ⇌ Sinapoyl-CoA + S-Adenosyl-homocysteine + H+  (cytosol)
   Genes: bsto:C0V70_03435

Lysine degradation
1. Butanoyl-CoA:acetoacetate CoA-transferase, EC 2.8.3.9
   Acetoacetate + Butyryl-CoA ⇌ Acetoacetyl-CoA + Butyrate  (cytosol)
   Genes: spf:SpyM50446 or spg:SpyM3_0109 or sds:SDEG_1702 or spi:MGAS10750_Spy1455 or spy:SPy_0142
2. glutarate-semialdehyde:NAD+ oxidoreductase, EC 1.2.1.20
   5-Oxopentanoate + H2O + NAD ⇌ Glutarate + NADH + 2 H+  (cytosol)
   Genes: spf:SpyM50979

Biosynthesis of vancomycin group antibiotics
1. rxn04482
   FMN + (S)-4-Hydroxymandelate ⇌ FMNH2 + 4-Hydroxybenzoylformate  (cytosol)
   Genes: noe:CLI64_13360

citrate lyase activation
1. Atp:3'-Dephospho-Coa 5-Triphosphoribosyltransferase, EC 2.4.2.52, 2.7.8.25
   Dephospho-CoA + ATP ⇌ 2'-(5''-triphosphoribosyl)-3'-dephospho-CoA + Adenine  (cytosol)
   Genes: auh:AWM75_07060 or spf:SpyM50899 or lpse:FGL85_07390

N-Glycan biosynthesis
1. GDPmannose:dolichyl-phosphate O-beta-D-mannosyltransferase, EC 2.4.1.83
   GDP-mannose + Dolichyl phosphate + H+ ⇌ Dolichyl phosphate D-mannose + GDP  (cytosol)
   Genes: psf:PSE_3520 or siy:YG5714_2253 or asul:DFR86_08070 or msub:BK009_05120

Biosynthesis of unsaturated fatty acids
1. rxn07573, EC 1.1.1.-
   3-Oxostearoyl-CoA + NADPH + H+ ⇌ 3-Hydroxystearoyl-CoA + NADP  (cytosol)
   Genes: spy:SPy_1749 or spf:SpyM51506

Styrene degradation
1. Acrylamidase, EC 3.5.1.4
   Acrylamide + H2O → Acrylate + NH3  (cytosol)
   Genes: spf:SpyM51666 or lagg:B0E33_10030 or vei:Veis_0353 or spf:SpyM51103
2. rxn03704, EC 1.13.11.2
   3-Vinylcatechol + O2 → 2-Hydroxy-6-oxoocta-2,4,7-trienoate + H+  (cytosol)
   Genes: too:C7K38_03785 or spa:M6_Spy1786

Tryptophan metabolism
1. Indole Acetamide Hydrolase, EC 3.5.1.4
   Indole-3-acetamide + H2O → Indoleacetate + NH3  (cytosol)
   Genes: spf:SpyM51666 or lagg:B0E33_10030 or vei:Veis_0353 or spf:SpyM51103
2. 2-Aminomuconate Aminohydrolase, EC 3.5.99.5
   o-Aminomuconate + H2O → 4-Oxalocrotonate + NH3  (cytosol)
   Genes: lyt:DWG18_05825

Aminoacyl-tRNA biosynthesis
1. Glu-Trna(Gln):L-Glutamine Amido-Ligase(Adp-Forming), EC 6.3.5.7
   L-Glutamine + Glu-tRNA(Gln) + H2O + ATP ⇌ Gln-tRNA(Gln) + ADP + Phosphate + L-Glutamate + H+  (cytosol)
   Genes: spf:SpyM50339 or spf:SpyM50338 or spi:MGAS10750_Spy1568
2. Asp-tRNA(Asn):L-glutamine amido-ligase (ADP-forming), EC 6.3.5.6
   Asn-tRNA(Asn) + ADP + Phosphate + L-Glutamate + 2 H+ ⇌ Asp-tRNA(Asn) + H2O + ATP + L-Glutamine  (cytosol)
   Genes: spf:SpyM50339 or spf:SpyM50338 or spi:MGAS10750_Spy1568

Nitrogen metabolism
1. ethylnitronate:oxygen 2-oxidoreductase (nitrite-forming), EC 1.13.12.16
   Ethylnitronate + O2 + H+ + FMNH2 ⇌ Acetaldehyde + Nitrite + H2O + FMN  (cytosol)
   Genes: abut:Ami103574_14870 or amij:EQM06_11510
2. ATP:carbamate phosphotransferase, EC 2.7.2.2
   Carbamate + ATP ⇌ ADP + Carbamoylphosphate  (cytosol)
   Genes: spf:SpyM51164 or spi:MGAS10750_Spy1377 or ctc:CTC_01706 or haxi:HAALTHF_04080n or spf:SpyM51165

Lipoic acid metabolism
1. ATP:lipoate adenylyltransferase, EC 2.7.7.63
   (R)-Lipoic acid + ATP → PPi + Lipoyl-AMP  (cytosol)
   Genes: spf:SpyM51001 or spf:SpyM50870 or plh:VT85_09320
2. rxn07585, EC 2.7.7.63
   Lipoyl-AMP + Apoprotein ⇌ Protein N6-(lipoyl)lysine + AMP + 2 H+  (cytosol)
   Genes: spf:SpyM51001 or spf:SpyM50870 or plh:VT85_09320

Ascorbate and aldarate metabolism
1. rxn07486, EC 2.7.1.69
   L-Ascorbate + Protein N-pros-phosphohistidine ⇌ L-Ascorbate 6-phosphate + Protein histidine  (cytosol)
   Genes: spy:SPy_0175 or pih:UB51_09680 or spf:SpyM51637 or spm:spyM18_2017 or spf:SpyM50142 or spf:SpyM51635 or lcz:LCAZH_2715 or spy:SPy_0176
2. L-ascorbate 6-phosphate lactonase, EC 3.1.1.-
   H2O + L-Ascorbate 6-phosphate ⇌ 3-keto-L-gulonate-6-phosphate  (cytosol)
   Genes: spy:SPy_0182

Carbon fixation in photosynthetic organisms
1. Transketolase, Putative, EC 2.2.1.1
   D-fructose-6-phosphate + Glyceraldehyde3-phosphate ⇌ D-Xylulose5-phosphate + D-Erythrose4-phosphate  (cytosol)
   Genes: apv:Apar_0129 or spf:SpyM50415
2. Sedoheptulose 1,7-Bisphosphate D-Glyceraldehyde-3-Phosphate-Lyase, EC 4.1.2.-, 4.1.2.13
   D-Erythrose4-phosphate + Glycerone-phosphate ⇌ Sedoheptulose 1,7-bisphosphate  (cytosol)
   Genes: spy:SPy_1889

pyruvate fermentation to acetate and lactate I
1. Pyruvate Dehydrogenase, EC 1.2.1.-, 1.2.1.M10, 1.2.4.1
   NAD + CoA + Pyruvate ⇌ NADH + CO2 + Acetyl-CoA  (cytosol)
   Genes: spf:SpyM51004 or spf:SpyM51007 or spm:spyM18_1011 or spm:spyM18_1009

superpathway of cytosolic glycolysis (plants), pyruvate dehydrogenase and TCA cycle
1. 2-Oxoglutarate dehydrogenase complex, EC 1.2.1.M9, 1.2.4.2, 1.8.1.4
   NAD + CoA + 2-Oxoglutarate ⇌ Succinyl-CoA + NADH + CO2  (cytosol)
   Genes: spf:SpyM51004

Glycosphingolipid biosynthesis - ganglio series
1. N-Acetyl-D-galactosaminyl-(N-acetylneuraminyl)-D-galactosyl-D- glucosylceramide N-acetylhexosaminohydrolase, EC 3.2.1.52
   GM2 + H2O ⇌ GM3 + N-Acetyl-beta-D-galactosamine  (cytosol)
   Genes: stv:V470_10735 or fbe:FF125_09250

Chloroalkane and chloroalkene degradation
1. cis-3-Chloro-2-propene-1-ol:NAD+ oxidoreductase, EC 1.1.1.1
   cis-3-Chloro-2-propene-1-ol + NAD ⇌ cis-3-Chloroallyl aldehyde + NADH + H+  (cytosol)
   Genes: spf:SpyM50039 or spf:SpyM50040 or std:SPPN_10495

Naphthalene degradation
1. Alcohol:Nad+ Oxidoreductase, EC 1.1.1.1
   (2-Naphthyl)methanol + NAD ⇌ 2-Naphthaldehyde + NADH + H+  (cytosol)
   Genes: spf:SpyM50039 or spf:SpyM50040 or std:SPPN_10495
2. 1-Hydroxymethylnaphthalene:Nad+ Oxidoreductase, EC 1.1.1.1
   1-Naphthalenemethanol + NAD ⇌ 1-Naphthaldehyde + NADH + H+  (cytosol)
   Genes: spf:SpyM50039 or spf:SpyM50040 or std:SPPN_10495

Tyrosine metabolism
1. 3,4-Dihydroxyphenylglycolaldehyde Reductase, EC 1.1.1.1
   3,4-Dihydroxymandelaldehyde + NADH + H+ ⇌ 3,4-Dihydroxyphenylethyleneglycol + NAD  (cytosol)
   Genes: spf:SpyM50039 or spf:SpyM50040 or std:SPPN_10495

beta-Alanine metabolism
1. 3-Hydroxypropionyl-CoA hydro-lyase, EC 4.2.1.116, 4.2.1.17
   3-Hydroxypropanoyl-CoA ⇌ Acrylyl-CoA + H2O  (cytosol)
   Genes: dex:HWD60_13890

unsaturated, even numbered fatty acid beta-oxidation
1. Atech2, EC 4.2.1.119, 4.2.1.17, 4.2.1.55
   3-Hydroxybutanoyl-CoA ⇌ H2O + Crotonyl-CoA  (cytosol)
   Genes: dex:HWD60_13890

molybdenum cofactor biosynthesis
1. Adenylyl-Molybdopterin:Molybdate Molybdate Transferase (Amp-Forming), EC 2.10.1.1
   Molybdate + 5'-O-{[({[(5aR,8R,9aR)-2-amino-4-oxo-6-sulfanyl-7-sulfido-3,5,5a,8,9a,10-hexahydro-4H-pyrano[3,2-g]pteridin-8-yl]methoxy}phosphinato)oxy]phosphinato}adenosine + H+ ⇌ Mo-molybdopterin + H2O + AMP  (cytosol)
   Genes: iva:Isova_2221 or aai:AARI_04680

Biosynthesis of ansamycins
1. 1-deoxy-1-imino-D-erythrose 4-phosphate synthase, EC 2.2.1.1
   Aminofructose 6-phosphate + ribose-5-phosphate ⇌ Iminoerythrose 4-phosphate + Sedoheptulose7-phosphate  (cytosol)
   Genes: apv:Apar_0129 or spf:SpyM50415

Caprolactam degradation
1. epsilon-Caprolactone lactonohydrolase, EC 3.1.1.-, 3.1.1.17
   2-Oxepanone + H2O → 6-Hydroxyhexanoate + H+  (cytosol)
   Genes: sequ:Q426_07040 or spz:M5005_Spy1069

trehalose degradation I (low osmolarity)
1. R06113, EC 3.2.1.122, 3.2.1.93
   H2O + Trehalose 6-phosphate ⇌ beta-D-Glucose + beta-D-Glucose 6-phosphate  (cytosol)
   Genes: spf:SpyM51742

Citrate cycle (TCA cycle)
1. Complex_II, EC 1.3.5.1
   Succinate + Q ⇌ QH2 + Fumarate  (cytosol)
   Genes: lpd:AYR62_15150 or kin:AB182_14430

superpathway of seleno-compound metabolism
1. O3-Acetyl-L-serine acetate-lyase (adding hydrogen sulfide), EC 2.5.1.47
   O-Acetyl-L-serine + Selenide ⇌ Selenocysteine + Acetate  (cytosol)
   Genes: spf:SpyM50462

Chlorocyclohexane and chlorobenzene degradation
1. rxn03706, EC 1.13.11.2
   4-Chlorocatechol + O2 → 5-Chloro-2-hydroxymuconic semialdehyde + H+  (cytosol)
   Genes: too:C7K38_03785 or spa:M6_Spy1786

Retinol metabolism
1. Retinol Dehydrogenase, EC 1.1.1.1, 1.1.1.105
   Retinol + NAD ⇌ Retinal + NADH + H+  (cytosol)
   Genes: anp:FK178_02555 or spf:SpyM50040 or std:SPPN_10495

Arachidonic acid metabolism
1. Glutathione: 15-HPETE oxidoreductase, EC 1.11.1.9
   15(S)-HPETE + 2 GSH → 15(S)-HETE + H2O + Oxidized glutathione  (cytosol)
   Genes: spf:SpyM51360 or hdn:Hden_1961
2. Glutathione: 5-HPETE oxidoreductase, EC 1.11.1.9
   5(S)-HPETE + 2 GSH → 5-HETE + H2O + Oxidized glutathione  (cytosol)
   Genes: spf:SpyM51360 or hdn:Hden_1961

enterobacterial common antigen biosynthesis
1. Udp-N-Acetyl-D-Glucosamine:Undecaprenyl-Phosphate N-Acetyl-D-Glucosamine Phosphotransferase, EC 2.7.8.33
   UDP-N-acetylglucosamine + Undecaprenylphosphate ⇌ Undecaprenyl diphospho N-acetyl-glucosamine + UMP  (cytosol)
   Genes: spf:SpyM50219

cyanate degradation
1. Carbonic acid hydro-lyase, EC 4.2.1.1
   H+ + H2CO3 ⇌ H2O + CO2  (cytosol)
   Genes: spf:SpyM50180

lactose degradation II
1. 3-Ketolactose Hydrolase, EC 3.2.1.23
   3-Ketolactose + H2O ⇌ 3-Keto-beta-D-galactose + beta-D-Glucose  (cytosol)
   Genes: spf:SpyM50551

Sphingolipid metabolism
1. R06099, EC 3.2.1.23
   LacCer + H2O ⇌ alpha-D-Galactose + Glucocerebroside  (cytosol)
   Genes: spf:SpyM50551
2. Sulfatide sulfohydrolase, EC 3.1.6.1, 3.1.6.8
   Sulfatide + H2O ⇌ Cerebroside + Sulfate + H+  (cytosol)
   Genes: vir:X953_15095

Valine, leucine and isoleucine biosynthesis
1. Valine--Pyruvate Aminotransferase, EC 2.6.1.66
   Pyruvate + L-Valine ⇌ L-Alanine + 3-Methyl-2-oxobutanoate  (cytosol)
   Genes: spf:SpyM50332

Biotin metabolism
1. Biotin:CoA ligase (AMP-forming), EC 6.2.1.11, 6.3.4.10, 6.3.4.11
   BIOT + ATP → Biotinyl-5-AMP + PPi  (cytosol)
   Genes: spy:SPy_1362
2. Biotinyl-5'-AMP:apo-[carboxylase] ligase (AMP-forming), EC 6.3.4.10, 6.3.4.11, 6.3.4.15
   Apo-[carboxylase] + Biotinyl-5-AMP ⇌ AMP + 2 H+ + Holo-[carboxylase]  (cytosol)
   Genes: spy:SPy_1362

Steroid hormone biosynthesis
1. Estrone 3-sulfate sulfohydrolase, EC 3.1.6.1, 3.1.6.2
   Estrone 3-sulfate + H2O → Estrone + Sulfate + H+  (cytosol)
   Genes: vir:X953_15095

iron reduction and absorption
1. RXN-9458.ce
   2 Fe2+ [extracellular] → 2 Fe2+ [cytosol]

C4 photosynthetic carbon assimilation cycle, NAD-ME type
1. L-alanine transport via diffusion (extracellular to periplasm)
   L-Alanine [extracellular] → L-Alanine [cytosol]